One subsystem of ecModel_batch (SysBioChalmers/EnzymeConstrained_humanModels), a genome-scale metabolic model of Homo sapiens: 24 reactions and 3 genes.

1. (arm)
   CoA + GTP + itaconate -> pmet_HMR_8662  (mitochondria)
   Genes: (SUCLG1 and SUCLG2) or (SUCLA2 and SUCLG1)

2. (No1)
   pmet_HMR_8662 [mitochondria] + 1.6947e-05 prot_P53597 [extracellular] + 1.6947e-05 prot_Q96I99 [extracellular] -> GDP [mitochondria] + itaconyl-CoA [mitochondria] + Pi [mitochondria]
   Genes: SUCLG1 and SUCLG2

3. (arm)
   ADP + itaconyl-CoA + Pi -> pmet_HMR_8663  (mitochondria)
   Genes: (SUCLG1 and SUCLG2) or (SUCLA2 and SUCLG1)

4. (No1)
   1.6947e-05 prot_P53597 [extracellular] + 1.6947e-05 prot_Q96I99 [extracellular] + pmet_HMR_8663 [mitochondria] -> ATP [mitochondria] + CoA [mitochondria] + itaconate [mitochondria]
   Genes: SUCLG1 and SUCLG2

5. (reversible) (arm)
   ATP + CoA + itaconate -> pmet_HMR_8663_REV  (mitochondria)
   Genes: (SUCLG1 and SUCLG2) or (SUCLA2 and SUCLG1)

6. (reversible) (No1)
   1.6947e-05 prot_P53597 [extracellular] + 1.6947e-05 prot_Q96I99 [extracellular] + pmet_HMR_8663_REV [mitochondria] -> ADP [mitochondria] + itaconyl-CoA [mitochondria] + Pi [mitochondria]
   Genes: SUCLG1 and SUCLG2

7. (reversible) (arm)
   GDP + itaconyl-CoA + Pi -> pmet_HMR_8662_REV  (mitochondria)
   Genes: (SUCLG1 and SUCLG2) or (SUCLA2 and SUCLG1)

8. (reversible) (No1)
   1.6947e-05 prot_P53597 [extracellular] + 1.6947e-05 prot_Q96I99 [extracellular] + pmet_HMR_8662_REV [mitochondria] -> CoA [mitochondria] + GTP [mitochondria] + itaconate [mitochondria]
   Genes: SUCLG1 and SUCLG2

9. (reversible) (No2)
   9.9206e-07 prot_P53597 [extracellular] + 9.9206e-07 prot_Q9P2R7 [extracellular] + pmet_HMR_8662_REV [mitochondria] -> CoA [mitochondria] + GTP [mitochondria] + itaconate [mitochondria]
   Genes: SUCLA2 and SUCLG1

10. (reversible) (No2)
   4.7241e-06 prot_P53597 [extracellular] + 4.7241e-06 prot_Q9P2R7 [extracellular] + pmet_HMR_8663_REV [mitochondria] -> ADP [mitochondria] + itaconyl-CoA [mitochondria] + Pi [mitochondria]
   Genes: SUCLA2 and SUCLG1

11. (No2)
   1.2626e-05 prot_P53597 [extracellular] + 1.2626e-05 prot_Q9P2R7 [extracellular] + pmet_HMR_8663 [mitochondria] -> ATP [mitochondria] + CoA [mitochondria] + itaconate [mitochondria]
   Genes: SUCLA2 and SUCLG1

12. (No2)
   pmet_HMR_8662 [mitochondria] + 6.8927e-06 prot_P53597 [extracellular] + 6.8927e-06 prot_Q9P2R7 [extracellular] -> GDP [mitochondria] + itaconyl-CoA [mitochondria] + Pi [mitochondria]
   Genes: SUCLA2 and SUCLG1

13. (arm)
   ADP + mesaconyl-CoA + Pi -> pmet_HMR_8667  (mitochondria)
   Genes: (SUCLG1 and SUCLG2) or (SUCLA2 and SUCLG1)

14. (No1)
   1.6947e-05 prot_P53597 [extracellular] + 1.6947e-05 prot_Q96I99 [extracellular] + pmet_HMR_8667 [mitochondria] -> ATP [mitochondria] + CoA [mitochondria] + mesaconate [mitochondria]
   Genes: SUCLG1 and SUCLG2

15. (arm)
   CoA + GTP + mesaconate -> pmet_HMR_8668  (mitochondria)
   Genes: (SUCLG1 and SUCLG2) or (SUCLA2 and SUCLG1)

16. (No1)
   1.6947e-05 prot_P53597 [extracellular] + 1.6947e-05 prot_Q96I99 [extracellular] + pmet_HMR_8668 [mitochondria] -> GDP [mitochondria] + mesaconyl-CoA [mitochondria] + Pi [mitochondria]
   Genes: SUCLG1 and SUCLG2

17. (reversible) (arm)
   GDP + mesaconyl-CoA + Pi -> pmet_HMR_8668_REV  (mitochondria)
   Genes: (SUCLG1 and SUCLG2) or (SUCLA2 and SUCLG1)

18. (reversible) (No1)
   1.6947e-05 prot_P53597 [extracellular] + 1.6947e-05 prot_Q96I99 [extracellular] + pmet_HMR_8668_REV [mitochondria] -> CoA [mitochondria] + GTP [mitochondria] + mesaconate [mitochondria]
   Genes: SUCLG1 and SUCLG2

19. (reversible) (arm)
   ATP + CoA + mesaconate -> pmet_HMR_8667_REV  (mitochondria)
   Genes: (SUCLG1 and SUCLG2) or (SUCLA2 and SUCLG1)

20. (reversible) (No1)
   1.6947e-05 prot_P53597 [extracellular] + 1.6947e-05 prot_Q96I99 [extracellular] + pmet_HMR_8667_REV [mitochondria] -> ADP [mitochondria] + mesaconyl-CoA [mitochondria] + Pi [mitochondria]
   Genes: SUCLG1 and SUCLG2

21. (reversible) (No2)
   4.7241e-06 prot_P53597 [extracellular] + 4.7241e-06 prot_Q9P2R7 [extracellular] + pmet_HMR_8667_REV [mitochondria] -> ADP [mitochondria] + mesaconyl-CoA [mitochondria] + Pi [mitochondria]
   Genes: SUCLA2 and SUCLG1

22. (reversible) (No2)
   9.9206e-07 prot_P53597 [extracellular] + 9.9206e-07 prot_Q9P2R7 [extracellular] + pmet_HMR_8668_REV [mitochondria] -> CoA [mitochondria] + GTP [mitochondria] + mesaconate [mitochondria]
   Genes: SUCLA2 and SUCLG1

23. (No2)
   6.8927e-06 prot_P53597 [extracellular] + 6.8927e-06 prot_Q9P2R7 [extracellular] + pmet_HMR_8668 [mitochondria] -> GDP [mitochondria] + mesaconyl-CoA [mitochondria] + Pi [mitochondria]
   Genes: SUCLA2 and SUCLG1

24. (No2)
   1.2626e-05 prot_P53597 [extracellular] + 1.2626e-05 prot_Q9P2R7 [extracellular] + pmet_HMR_8667 [mitochondria] -> ATP [mitochondria] + CoA [mitochondria] + mesaconate [mitochondria]
   Genes: SUCLA2 and SUCLG1

Genes: SUCLG1, SUCLG2, SUCLA2

Subsystem: C5-branched dibasic acid metabolism